A KEGG organism pathway
Organism: Actinoalloteichus sp. AHMU CJ021 (Prokaryotes > Bacteria > Actinomycetota > Actinoalloteichus)
Projected from a reference pathway through KEGG orthologs, so not all of it need apply to this organism.
Only part of this genome's gene assignments is listed here.

Reaction sequence 1:
1) D-Glucose 1-phosphate => dTDP-glucose. dTTP + D-Glucose 1-phosphate <=> Diphosphate + dTDP-glucose (R02328, EC 2.7.7.24). Catalysed by glucose-1-phosphate thymidylyltransferase: rfbA (C1701_13110).
2) dTDP-glucose => dTDP-4-oxo-6-deoxy-D-glucose. dTDP-glucose <=> dTDP-4-oxo-6-deoxy-D-glucose + H2O (R06513, EC 4.2.1.46). Catalysed by dTDP-glucose 4,6-dehydratase: rfbB (C1701_14580).
3) dTDP-4-oxo-6-deoxy-D-glucose <=> dTDP-4-dehydro-beta-L-rhamnose (R06514, EC 5.1.3.13). Catalysed by dTDP-4-dehydrorhamnose 3,5-epimerase: C1701_12435.
4) dTDP-4-dehydro-beta-L-rhamnose => dTDP-L-rhamnose. dTDP-L-rhamnose + NADP+ <=> dTDP-4-dehydro-beta-L-rhamnose + NADPH + H+ (R02777, EC 1.1.1.133). Catalysed by dTDP-4-dehydrorhamnose reductase: rfbD (C1701_14585).

Reaction sequence 2 (genes listed for only part of it):
1) D-Fructose 6-phosphate => D-Glucosamine 6-phosphate. L-Glutamine + D-Fructose 6-phosphate <=> L-Glutamate + D-Glucosamine 6-phosphate (R00768, EC 2.6.1.16). Catalysed by glutamine---fructose-6-phosphate transaminase (isomerizing): C1701_09055, glmS (C1701_13565).
2) D-Glucosamine 6-phosphate => alpha-D-Glucosamine 1-phosphate. Reaction R02060.
3) alpha-D-Glucosamine 1-phosphate => N-Acetyl-alpha-D-glucosamine 1-phosphate. Acetyl-CoA + alpha-D-Glucosamine 1-phosphate <=> CoA + N-Acetyl-alpha-D-glucosamine 1-phosphate (R05332, EC 2.3.1.157). Catalysed by bifunctional UDP-N-acetylglucosamine pyrophosphorylase / glucosamine-1-phosphate N-acetyltransferase: glmU (C1701_08110).
4) N-Acetyl-alpha-D-glucosamine 1-phosphate => UDP-N-acetyl-alpha-D-glucosamine. UTP + N-Acetyl-alpha-D-glucosamine 1-phosphate <=> Diphosphate + UDP-N-acetyl-alpha-D-glucosamine (R00416, EC 2.7.7.23). Catalysed by bifunctional UDP-N-acetylglucosamine pyrophosphorylase / glucosamine-1-phosphate N-acetyltransferase: glmU.
5) UDP-N-acetyl-alpha-D-glucosamine => UDP-N-acetyl-3-(1-carboxyvinyl)-D-glucosamine. Phosphoenolpyruvate + UDP-N-acetyl-alpha-D-glucosamine <=> UDP-N-acetyl-3-(1-carboxyvinyl)-D-glucosamine + Orthophosphate (R00660, EC 2.5.1.7). Catalysed by UDP-N-acetylglucosamine 1-carboxyvinyltransferase: murA (C1701_17715).
6) UDP-N-acetyl-3-(1-carboxyvinyl)-D-glucosamine => UDP-N-acetylmuramate. Reaction R03191 or R03192.

Reaction sequence 3:
1) alpha-D-Galactose => alpha-D-Galactose 1-phosphate. ATP + alpha-D-Galactose <=> ADP + alpha-D-Galactose 1-phosphate (R01092, EC 2.7.1.6). Catalysed by galactokinase: galK (C1701_04970).
2) alpha-D-Galactose 1-phosphate => UDP-alpha-D-galactose. UDP-glucose + alpha-D-Galactose 1-phosphate <=> D-Glucose 1-phosphate + UDP-alpha-D-galactose (R00955, EC 2.7.7.12). Catalysed by UDPglucose--hexose-1-phosphate uridylyltransferase: galT (C1701_08505).

Reaction sequence 4:
1) UDP-glucose <=> UDP-alpha-D-galactose (R00291, EC 5.1.3.2). Catalysed by UDP-glucose 4-epimerase: galE (C1701_04975).
2) UDP-alpha-D-galactose <=> UDP-alpha-D-galactofuranose (R00505, EC 5.4.99.9). Catalysed by UDP-galactopyranose mutase: glf (C1701_10125).

Further reactions:
* D-glycero-beta-D-manno-Heptose 7-phosphate => D-glycero-beta-D-manno-Heptose 1,7-bisphosphate. ATP + D-glycero-beta-D-manno-Heptose 7-phosphate <=> ADP + D-glycero-beta-D-manno-Heptose 1,7-bisphosphate (R05646, EC 2.7.1.167). Catalysed by D-beta-D-heptose 7-phosphate kinase / D-beta-D-heptose 1-phosphate adenosyltransferase: C1701_21510, rfaE2 (C1701_21555).
* D-glycero-beta-D-manno-Heptose 1-phosphate => ADP-D-glycero-beta-D-manno-heptose. ATP + D-glycero-beta-D-manno-Heptose 1-phosphate <=> Diphosphate + ADP-D-glycero-beta-D-manno-heptose (R05644, EC 2.7.7.70). Catalysed by D-beta-D-heptose 7-phosphate kinase / D-beta-D-heptose 1-phosphate adenosyltransferase: C1701_21510, rfaE2.
* D-Fructose 6-phosphate <=> D-Mannose 6-phosphate. D-Mannose 6-phosphate <=> D-Fructose 6-phosphate (R00772, EC 5.3.1.8). Catalysed by mannose-6-phosphate isomerase: manA (C1701_14720).
* alpha-D-Glucose => alpha-D-Glucose 6-phosphate. ATP + alpha-D-Glucose <=> ADP + alpha-D-Glucose 6-phosphate (R01786, EC 2.7.1.2). Catalysed by glucokinase: C1701_05460.
* UDP-L-arabinose <=> UDP-L-arabinofuranose (R09009, EC 5.4.99.9). Catalysed by UDP-galactopyranose mutase: glf.
* D-Fructose => D-Fructose 6-phosphate. ATP + D-Fructose <=> ADP + D-Fructose 6-phosphate (R00760, EC 2.7.1.4). Catalysed by fructokinase: C1701_08665.

This pathway is Biosynthesis of nucleotide sugars - Actinoalloteichus sp. AHMU CJ021.
KEGG pathway acta01250
Class: Pathway map

Modules complete in this genome:
* UDP-Gal biosynthesis, Gal => UDP-Gal (M00554)
* dTDP-L-Rha biosynthesis, Glc-1P => dTDP-L-Rha (M00793)
* UDP-GlcNAc biosynthesis, prokaryotes, Fru-6P => UDP-GlcNAc (M00909)
* UDP-MurNAc biosynthesis, Fru-6P => UDP-MurNAc (M00995)
* UDP-Galf biosynthesis, UDP-Glc => UDP-Galf (M01004)
* GDP-Man biosynthesis, Fru-6P => GDP-Man (M01000)
